GCA_002925905.1 (dienerlab/2026_strain_course): glutaryl-CoA degradation
Organism: an organism or community that the file does not name
42 reactions and 10 genes.

- CoA + 3-Oxoadipyl-CoA → Acetyl-CoA + Succinyl-CoA in the cytosol. Succinyl-CoA:acetyl-CoA C-acyltransferase (EC 2.3.1.16, 2.3.1.9), encoded by PRDB01000001_1_454 or PRDB01000006_1_122 or PRDB01000007_1_12 or PRDB01000009_1_35 or PRDB01000015_1_96. KEGG R00829; MetaNetX MNXR94967.
- 2 Acetyl-CoA ⇌ CoA + Acetoacetyl-CoA in the cytosol. Acetyl-CoA:acetyl-CoA C-acetyltransferase (EC 2.3.1.16, 2.3.1.9), encoded by PRDB01000001_1_454 or PRDB01000006_1_122 or PRDB01000007_1_12 or PRDB01000009_1_35 or PRDB01000015_1_96. KEGG R00238; MetaNetX MNXR95194.
- NAD + (S)-3-Hydroxybutyryl-CoA ⇌ H+ + NADH + Acetoacetyl-CoA in the cytosol. (S)-3-Hydroxybutanoyl-CoA:NAD+ oxidoreductase (EC 1.1.1.35), encoded by PRDB01000001_1_455 or PRDB01000007_1_10 or PRDB01000009_1_36. KEGG R01975; MetaNetX MNXR100541.
- Acetyl-CoA + Propionyl-CoA ⇌ CoA + 2-Methylacetoacetyl-CoA in the cytosol. acetyl-CoA:propanoyl-CoA 2-C-acetyltransferase (EC 2.3.1.16, 2.3.1.9), encoded by PRDB01000001_1_454 or PRDB01000006_1_122 or PRDB01000007_1_12 or PRDB01000009_1_35 or PRDB01000015_1_96. KEGG R00927; MetaNetX MNXR95195.
- Acetyl-CoA + Butyryl-CoA ⇌ CoA + 3-Oxohexanoyl-CoA in the cytosol. butanoyl-CoA:acetyl-CoA C-butanoyltransferase (EC 2.3.1.16, 2.3.1.9), encoded by PRDB01000001_1_454 or PRDB01000006_1_122 or PRDB01000007_1_12 or PRDB01000009_1_35 or PRDB01000015_1_96. KEGG R01177; MetaNetX MNXR95196.
- NAD + (S)-Hydroxyhexanoyl-CoA ⇌ H+ + NADH + 3-Oxohexanoyl-CoA in the cytosol. (S)-Hydroxyhexanoyl-CoA:NAD+ oxidoreductase (EC 1.1.1.35), encoded by PRDB01000001_1_455 or PRDB01000007_1_10 or PRDB01000009_1_36. KEGG R04748; MetaNetX MNXR100543.
- Acetyl-CoA + Octanoyl-CoA ⇌ CoA + 3-Oxodecanoyl-CoA in the cytosol. Octanoyl-CoA:acetyl-CoA C-acyltransferase (EC 2.3.1.16, 2.3.1.9), encoded by PRDB01000001_1_454 or PRDB01000006_1_122 or PRDB01000007_1_12 or PRDB01000009_1_35 or PRDB01000015_1_96. KEGG R03778; MetaNetX MNXR95198.
- NAD + (S)-Hydroxydecanoyl-CoA ⇌ H+ + NADH + 3-Oxodecanoyl-CoA in the cytosol. (S)-Hydroxydecanoyl-CoA:NAD+ oxidoreductase (EC 1.1.1.35), encoded by PRDB01000001_1_455 or PRDB01000007_1_10 or PRDB01000009_1_36. KEGG R04743; MetaNetX MNXR100545.
- Acetyl-CoA + Myristoyl-CoA ⇌ CoA + 3-Oxopalmitoyl-CoA in the cytosol. myristoyl-CoA:acetylCoA C-myristoyltransferase (EC 2.3.1.16, 2.3.1.9), encoded by PRDB01000001_1_454 or PRDB01000006_1_122 or PRDB01000007_1_12 or PRDB01000009_1_35 or PRDB01000015_1_96. KEGG R03991; MetaNetX MNXR95203.
- NAD + (S)-3-Hydroxyhexadecanoyl-CoA ⇌ H+ + NADH + 3-Oxopalmitoyl-CoA in the cytosol. (S)-3-Hydroxyhexadecanoyl-CoA:NAD+ oxidoreductase (EC 1.1.1.35), encoded by PRDB01000001_1_455 or PRDB01000007_1_10 or PRDB01000009_1_36. KEGG R04737; MetaNetX MNXR100548.
- Acetyl-CoA + Decanoyl-CoA ⇌ CoA + 3-Oxododecanoyl-CoA in the cytosol. Decanoyl-CoA:acetyl-CoA C-acyltransferase (EC 2.3.1.16, 2.3.1.9), encoded by PRDB01000001_1_454 or PRDB01000006_1_122 or PRDB01000007_1_12 or PRDB01000009_1_35 or PRDB01000015_1_96. KEGG R04742; MetaNetX MNXR95200.
- NAD + (S)-3-Hydroxydodecanoyl-CoA ⇌ H+ + NADH + 3-Oxododecanoyl-CoA in the cytosol. (S)-3-Hydroxydodecanoyl-CoA:NAD+ oxidoreductase (EC 1.1.1.35), encoded by PRDB01000001_1_455 or PRDB01000007_1_10 or PRDB01000009_1_36. KEGG R04741; MetaNetX MNXR100546.
- Acetyl-CoA + Hexanoyl-CoA ⇌ CoA + 3-Oxooctanoyl-CoA in the cytosol. Hexanoyl-CoA:acetyl-CoA C-acyltransferase (EC 2.3.1.16, 2.3.1.9), encoded by PRDB01000001_1_454 or PRDB01000006_1_122 or PRDB01000007_1_12 or PRDB01000009_1_35 or PRDB01000015_1_96. KEGG R04747; MetaNetX MNXR109092.
- NAD + (S)-Hydroxyoctanoyl-CoA ⇌ H+ + NADH + 3-Oxooctanoyl-CoA in the cytosol. (S)-Hydroxyoctanoyl-CoA:NAD+ oxidoreductase (EC 1.1.1.35), encoded by PRDB01000001_1_455 or PRDB01000007_1_10 or PRDB01000009_1_36. KEGG R04745; MetaNetX MNXR100544.
- CoA + Benzoyl acetyl-CoA ⇌ H+ + Acetyl-CoA + Benzoyl-CoA in the cytosol. rxn03796 (EC 2.3.1.16, 2.3.1.9), encoded by PRDB01000001_1_454 or PRDB01000006_1_122 or PRDB01000007_1_12 or PRDB01000009_1_35 or PRDB01000015_1_96. KEGG R05506; MetaNetX MNXR109642.
- Acetyl-CoA + Acyl-CoA ⇌ CoA + 3-Oxoacyl-CoA in the cytosol. Acyl-CoA:acetyl-CoA C-acyltransferase (EC 2.3.1.16, 2.3.1.9), encoded by PRDB01000001_1_454 or PRDB01000006_1_122 or PRDB01000007_1_12 or PRDB01000009_1_35 or PRDB01000015_1_96. KEGG R00391; MetaNetX MNXR100928.
- NAD + (S)-3-Hydroxyacyl-CoA ⇌ H+ + NADH + 3-Oxoacyl-CoA in the cytosol. (3S)-3-Hydroxyacyl-CoA:NAD+ oxidoreductase (EC 1.1.1.35), encoded by PRDB01000001_1_455 or PRDB01000007_1_10 or PRDB01000009_1_36. KEGG R01778; MetaNetX MNXR100551.
- Acetyl-CoA + Lauroyl-CoA ⇌ CoA + 3-Oxotetradecanoyl-CoA in the cytosol. Lauroyl-CoA:acetyl-CoA C-acyltransferase (EC 2.3.1.16, 2.3.1.9), encoded by PRDB01000001_1_454 or PRDB01000006_1_122 or PRDB01000007_1_12 or PRDB01000009_1_35 or PRDB01000015_1_96. KEGG R03858; MetaNetX MNXR95201.
- H+ + NADH + 3-Oxotetradecanoyl-CoA → NAD + (S)-3-Hydroxytetradecanoyl-CoA in the cytosol. (S)-3-Hydroxytetradecanoyl-CoA:NAD+ oxidoreductase (EC 1.1.1.35), encoded by PRDB01000001_1_455 or PRDB01000007_1_10 or PRDB01000009_1_36. KEGG R04739; MetaNetX MNXR100547.
- Acetyl-CoA + OPC6-CoA ⇌ CoA + 3-Oxo-OPC8-CoA in the cytosol. rxn07681 (EC 2.3.1.16, 2.3.1.9), encoded by PRDB01000001_1_454 or PRDB01000006_1_122 or PRDB01000007_1_12 or PRDB01000009_1_35 or PRDB01000015_1_96. KEGG R07891; MetaNetX MNXR111474.
- NAD + 3-Hydroxy-OPC8-CoA ⇌ H+ + NADH + 3-Oxo-OPC8-CoA in the cytosol. rxn07680 (EC 1.1.1.35), encoded by PRDB01000001_1_455 or PRDB01000007_1_10 or PRDB01000009_1_36. KEGG R07890; MetaNetX MNXR111473.
- Acetyl-CoA + OPC4-CoA ⇌ CoA + 3-Oxo-OPC6-CoA in the cytosol. rxn07685 (EC 2.3.1.16, 2.3.1.9), encoded by PRDB01000001_1_454 or PRDB01000006_1_122 or PRDB01000007_1_12 or PRDB01000009_1_35 or PRDB01000015_1_96. KEGG R07895; MetaNetX MNXR111478.
- NAD + 3-Hydroxy-OPC6-CoA ⇌ H+ + NADH + 3-Oxo-OPC6-CoA in the cytosol. rxn07684 (EC 1.1.1.35), encoded by PRDB01000001_1_455 or PRDB01000007_1_10 or PRDB01000009_1_36. KEGG R07894; MetaNetX MNXR111477.
- Acetyl-CoA + (+)-7-Isojasmonic acid CoA ⇌ CoA + 3-Oxo-OPC4-CoA in the cytosol. rxn07689 (EC 2.3.1.16, 2.3.1.9), encoded by PRDB01000001_1_454 or PRDB01000006_1_122 or PRDB01000007_1_12 or PRDB01000009_1_35 or PRDB01000015_1_96. KEGG R07899; MetaNetX MNXR111482.
- NAD + 3-Hydroxy-OPC4-CoA ⇌ H+ + NADH + 3-Oxo-OPC4-CoA in the cytosol. rxn07688 (EC 1.1.1.35), encoded by PRDB01000001_1_455 or PRDB01000007_1_10 or PRDB01000009_1_36. KEGG R07898; MetaNetX MNXR111481.
- Acetyl-CoA + (4Z,7Z,10Z,13Z,16Z,19Z)-Docosahexaenoyl-CoA ⇌ CoA + (6Z,9Z,12Z,15Z,18Z,21Z)-3-Oxotetracosahexa-6,9,12,15,18,21-enoyl-CoA in the cytosol. rxn07727 (EC 2.3.1.16, 2.3.1.9), encoded by PRDB01000001_1_454 or PRDB01000006_1_122 or PRDB01000007_1_12 or PRDB01000009_1_35 or PRDB01000015_1_96. KEGG R07937; MetaNetX MNXR111520.
- Acetyl-CoA + (4Z,7Z,10Z,13Z,16Z)-Docosapentaenoyl-CoA ⇌ CoA + (6Z,9Z,12Z,15Z,18Z)-3-Oxotetracosapenta-6,9,12,15,18-enoyl-CoA in the cytosol. rxn07743 (EC 2.3.1.16, 2.3.1.9), encoded by PRDB01000001_1_454 or PRDB01000006_1_122 or PRDB01000007_1_12 or PRDB01000009_1_35 or PRDB01000015_1_96. KEGG R07953; MetaNetX MNXR111536.
- CoA + 7-Methyl-3-oxo-6-octenoyl-CoA ⇌ Acetyl-CoA + 5-Methylhex-4-enoyl-CoA in the cytosol. 7-methyl-3-oxo-6-octenoyl-CoA:acetyl-CoA C-acyltransferase (EC 2.3.1.16, 2.3.1.9), encoded by PRDB01000001_1_454 or PRDB01000006_1_122 or PRDB01000007_1_12 or PRDB01000009_1_35 or PRDB01000015_1_96. KEGG R08091; MetaNetX MNXR111670.
- CoA + 5-Methyl-3-oxo-4-hexenoyl-CoA ⇌ H+ + Acetyl-CoA + Dimethylacryloyl-CoA in the cytosol. 3-methylcrotonyl-CoA:acetyl-CoA C-acyltransferase (EC 2.3.1.16, 2.3.1.9), encoded by PRDB01000001_1_454 or PRDB01000006_1_122 or PRDB01000007_1_12 or PRDB01000009_1_35 or PRDB01000015_1_96. KEGG R08095; MetaNetX MNXR111674.
- (S)-3-Hydroxybutyryl-CoA ⇌ H2O + Crotonyl-CoA in the cytosol. (S)-3-Hydroxybutanoyl-CoA hydro-lyase (EC 4.2.1.55), encoded by PRDB01000002_1_3 or PRDB01000007_1_2. KEGG R03026; MetaNetX MNXR97883.
- (R)-3-Hydroxybutanoyl-CoA ⇌ H2O + Crotonyl-CoA in the cytosol. (3R)-3-Hydroxybutanoyl-CoA hydro-lyase (EC 4.2.1.55), encoded by PRDB01000002_1_3 or PRDB01000007_1_2. KEGG R03027; MetaNetX MNXR107898.
- H2O + H+ + Crotonyl-CoA ⇌ 3-Hydroxybutanoyl-CoA in the cytosol. rxn03874 (EC 4.2.1.55), encoded by PRDB01000002_1_3 or PRDB01000007_1_2. KEGG R05595; MetaNetX MNXR109706.
- NAD + 3alpha,7alpha,24-Trihydroxy-5beta-cholestanoyl-CoA ⇌ H+ + NADH + 3alpha,7alpha-Dihydroxy-5beta-24-oxocholestanoyl-CoA in the cytosol. 3alpha,7alpha,24-trihydroxy-5beta-cholestanoyl-CoA:NAD+ oxidoreductase (EC 1.1.1.35), encoded by PRDB01000001_1_455 or PRDB01000007_1_10 or PRDB01000009_1_36. KEGG R04810; MetaNetX MNXR109134.
- CoA + 3alpha,7alpha-Dihydroxy-5beta-24-oxocholestanoyl-CoA → Propionyl-CoA + Chenodeoxyglycocholoyl-CoA in the cytosol. acetyl-CoA C-acyltransferase, putative / 3-ketoacyl-CoA thiolase, putative (EC 2.3.1.16, 2.3.1.9), encoded by PRDB01000001_1_454 or PRDB01000006_1_122 or PRDB01000007_1_12 or PRDB01000009_1_35 or PRDB01000015_1_96.
- NAD + 3alpha,7alpha,12alpha,24-Tetrahydroxy-5beta-cholestanoyl-CoA ⇌ H+ + NADH + 3alpha,7alpha,12alpha-Trihydroxy-5beta-24-oxocholestanoyl-CoA in the cytosol. 3alpha,7alpha,12alpha,24-tetrahydroxy-5beta-cholestanoyl-CoA:NAD+ oxidoreductase (EC 1.1.1.35), encoded by PRDB01000001_1_455 or PRDB01000007_1_10 or PRDB01000009_1_36. KEGG R04812; MetaNetX MNXR109136.
- NAD + (24R,25R)-3alpha,7alpha,12alpha,24-Tetrahydroxy-5beta-cholestan-26- oyl-CoA ⇌ H+ + NADH + 3alpha,7alpha,12alpha-Trihydroxy-5beta-24-oxocholestanoyl-CoA in the cytosol. 3alpha,7alpha,12alpha,24-tetrahydroxy-5beta-cholestanoyl-CoA:NAD+ oxidoreductase (EC 1.1.1.35), encoded by PRDB01000001_1_455 or PRDB01000007_1_10 or PRDB01000009_1_36.
- NAD + (Hydroxymethylphenyl)succinyl-CoA ⇌ H+ + NADH + Benzoylsuccinyl-CoA in the cytosol. (3S)-3-Hydroxyacyl-CoA:NAD+ oxidoreductase (EC 1.1.1.35), encoded by PRDB01000001_1_455 or PRDB01000007_1_10 or PRDB01000009_1_36. KEGG R05575; MetaNetX MNXR109693.
- H+ + NADH + 3-Oxoadipyl-CoA → NAD + (3S)-3-Hydroxyadipyl-CoA in the cytosol. (S)-3-hydroxyacyl-CoA:NAD+ oxidoreductase (EC 1.1.1.35), encoded by PRDB01000001_1_455 or PRDB01000007_1_10 or PRDB01000009_1_36. KEGG R06941; MetaNetX MNXR100555.
- NAD + 3-Hydroxy-5-methylhex-4-enoyl-CoA ⇌ H+ + NADH + 5-Methyl-3-oxo-4-hexenoyl-CoA in the cytosol. 3-hydroxy-5-methylhex-4-enoyl-CoA:NAD+ oxidoreductase (EC 1.1.1.35), encoded by PRDB01000001_1_455 or PRDB01000007_1_10 or PRDB01000009_1_36. KEGG R08094; MetaNetX MNXR111673.
- NAD + (S)-3-Hydroxyoctadecanoyl-CoA → H+ + NADH + 3-Oxostearoyl-CoA in the cytosol. 3-hydroxyacyl-CoA dehydrogenase (3-oxooctadecanoyl-CoA) (EC 1.1.1.35), encoded by PRDB01000001_1_455 or PRDB01000007_1_10 or PRDB01000009_1_36.
- CoA + 3-Oxostearoyl-CoA → H+ + Acetyl-CoA + Palmitoyl-CoA in the cytosol. 3-ketoacyl-CoA thiolase (EC 2.3.1.16, 2.3.1.9), encoded by PRDB01000001_1_454 or PRDB01000006_1_122 or PRDB01000007_1_12 or PRDB01000009_1_35 or PRDB01000015_1_96.
- NAD + (2R)-3-hydroxy-2-methylpropanoate ⇌ H+ + NADH + (2S)-2-methyl-3-oxopropanoate in the cytosol. 3-Hydroxy-2-methylpropanoate:NAD+ oxidoreductase (EC 1.1.1.35), encoded by PRDB01000001_1_455 or PRDB01000007_1_10 or PRDB01000009_1_36.